One subsystem of Path2Models BMID000000141401, a genome-scale metabolic model of Salmonella paratyphi A (strain ATCC 9150 / SARB42): 13 reactions and 21 genes.
The model assigns no subsystems; reactions are grouped by the KEGG pathway of their KEGG reaction, so a group may be only a fragment of its pathway. Arrows are two-way because the pipeline did not curate directions.

1. Hydrogen selenide:NADP+ oxidoreductase, EC 1.8.1.2, 1.8.1.9
   2 H(+) + 3 H2O + 3 NADP(+) + hydrogen selenide ⇌ 5 H(+) + selenous acid + 3 NADPH  (intracellular)
   Genes: SPA1840

2. selenite:reduced acceptor oxidoreductase, EC 1.97.1.9
   selenic acid + AH2 ⇌ selenous acid + H2O + an oxidized electron acceptor  (intracellular)
   Genes: SPA1356

3. R09367
   H(+) + selenous acid + 4 glutathione ⇌ glutathione disulfide(2-) + 3 H2O + selenodiglutathione(2-)  (intracellular)

4. L-selenocysteine selenide-lyase (L-alanine-forming), EC 4.4.1.16
   H(+) + L-alanine zwitterion + an oxidized electron acceptor + hydrogen selenide ⇌ AH2 + L-selenocysteine zwitterion  (intracellular)
   Genes: MetaCyc_GH9O_1953_MONOMER

5. O-phosphorylhomoserine:selenocysteine Se-(3-amino-3-carboxypropyl)transferase, EC 2.5.1.-, 2.5.1.48
   H(+) + O-phosphonato-L-homoserine(2-) + L-selenocysteine zwitterion ⇌ H(+) + L-selenocystathionine + phosphate  (intracellular)
   Genes: SPA3943

6. O4-succinyl-L-homoserine:L-selenocysteine Se-(3-amino-3-carboxypropyl)transferase, EC 2.5.1.48
   H(+) + L-selenocystathionine + succinate(2-) ⇌ L-selenocysteine zwitterion + O-succinyl-L-homoserinate(1-)  (intracellular)
   Genes: SPA3943

7. Selenocystathionine L-homocysteine-lyase (deaminating), EC 4.4.1.8
   2 H(+) + NH4(+) + pyruvate + selenohomocysteine ⇌ 2 H(+) + L-selenocystathionine + H2O  (intracellular)
   Genes: SPA1313 or SPA3029 or MetaCyc_GH9O_3935_MONOMER

8. ATP:selenide, water phosphotransferase, EC 2.7.9.3
   H2O + ATP + hydrogen selenide ⇌ H(+) + selenophosphate + AMP + phosphate  (intracellular)
   Genes: SPA1547 or MetaCyc_GH9O_2043_MONOMER

9. selenophosphate:L-seryl-tRNASec selenium transferase, EC 2.9.1.1
   H(+) + phosphate + L-selenocysteinyl-tRNA(Sec) ⇌ selenophosphate + L-seryl-tRNA(Sec)  (intracellular)
   Genes: SPA3534 or SPA3618 or SPA4246 or MetaCyc_GH9O_4565_MONOMER

10. ATP:selenate adenylyltransferase, EC 2.7.7.4
   2 H(+) + selenic acid + ATP ⇌ 2 H(+) + diphosphate(3-) + adenosine 5'-phosphoselenate  (intracellular)
   Genes: SPA2790 or SPA2791 or MetaCyc_GH9O_3640_MONOMER or MetaCyc_GH9O_3641_MONOMER

11. Selenomethionine:tRNAMet ligase (AMP-forming), EC 6.1.1.10
   diphosphate(3-) + AMP + Sem-tRNA(Met) ⇌ L-selenomethionine + ATP + tRNA(Met)  (intracellular)
   Genes: SPA0697

12. 5-methyltetrahydropteroyltri-L-glutamate:L-selenohomocysteine Se-methyltransferase, EC 2.1.1.13, 2.1.1.14
   5 H(+) + L-selenomethionine + tetrahydropteroyltri-L-glutamate(4-) ⇌ 5 H(+) + selenohomocysteine + 5-methyltetrahydropteroyltri-L-glutamate(4-)  (intracellular)
   Genes: SPA3806 or SPA4026 or MetaCyc_GH9O_4909_MONOMER

13. methaneselenol:NADP+ oxidoreductase, EC 1.8.1.9
   2 H2O + 2 NADP(+) + methylselenol ⇌ 2 H(+) + Methylselenic acid + 2 NADPH  (intracellular)
   Genes: SPA1840

Genes: SPA1840, SPA1547, MetaCyc_GH9O_2043_MONOMER, SPA0697, SPA1356, SPA3943, SPA2790, SPA2791, MetaCyc_GH9O_3640_MONOMER, MetaCyc_GH9O_3641_MONOMER, SPA3534, SPA3618, SPA4246, MetaCyc_GH9O_4565_MONOMER, SPA1313, SPA3029, MetaCyc_GH9O_3935_MONOMER, SPA3806, SPA4026, MetaCyc_GH9O_4909_MONOMER, MetaCyc_GH9O_1953_MONOMER

Subsystem: Selenocompound metabolism